121114_Recon2betaRecon (opencobra/cobratoolbox): Triacylglycerol synthesis
Organism: Homo sapiens
13 reactions and 24 genes.

1. dihydroxyacetone phosphate acyltransferase, EC 2.3.1.42
   Dihydroxyacetone phosphate + R total Coenzyme A → CoA + acyl-dihydroxyacetone phosphate  (cytosol)
   Genes: GNPAT
   Evidence: PMID 9459311

2. dihydroxyacetone phosphate acyltransferase, EC 2.3.1.42
   R total Coenzyme A + Dihydroxyacetone phosphate → CoA + acyl-dihydroxyacetone phosphate  (peroxisome)
   Genes: GNPAT
   Evidence: PMID 9459311

3. glycerol-3-phosphate acyltransferase, EC 2.3.1.15
   R total Coenzyme A + Glycerol 3-phosphate → CoA + lysophosphatidic acid  (cytosol)
   Genes: GPAM

4. 1-acylglycerol-3-phosphate O-acyltransferase 1, EC 2.3.1.51
   R total 2 coenzyme A + lysophosphatidic acid → CoA + phosphatidate(2-)  (cytosol)
   Genes: (AGPAT2) or (GPAT4) or (AGPAT4) or (AGPAT3) or (AGPAT3) or (AGPAT5) or (AGPAT1)
   Note: FULLR corresponds to acyl/R groups in texts. NJ

5. phosphatidic acid phosphatase, EC 3.1.3.4
   H2O + phosphatidate(2-) → phosphate + diglyceride  (cytosol)
   Genes: (PLPP2) or (PLPP1) or (PLPP3) or (PLPP1)
   Note: carbonyl and extra H balanced in R group NJ

6. diacylglycerol acyltransferase
   R total 3 Coenzyme A + diglyceride → CoA + triglyceride  (cytosol)
   Genes: (DGAT1) or (DGAT2)
   Evidence: PMID 11481335
   Note: FULLR corresponds to acyl/R groups in texts. NJ

7. lipase, EC 3.1.1.3
   H2O + triglyceride → H+ + R total 3 position + diglyceride  (cytosol)
   Genes: LPL
   Evidence: PMID 1969408
   Note: carbonyl and extra H accounted for in R group NJ

8. lipase, EC 3.1.1.3
   H2O + diglyceride → H+ + R total + monoacylglycerol 2  (cytosol)
   Genes: LPL
   Evidence: PMID 1969408
   Note: FULLR corresponds to acyl/R groups in texts. NJ

9. lipase, EC 3.1.1.23
   H2O + monoacylglycerol 2 → H+ + R total 2 position + Glycerol  (cytosol)
   Genes: (MGLL) or (MGLL)
   Evidence: PMID 9495531

10. monoacylglycerol acyltransferase
   R total Coenzyme A + monoacylglycerol 2 → CoA + diglyceride  (cytosol)
   Genes: (MOGAT1) or (MOGAT2)
   Note: FULLR corresponds to acyl/R groups in texts. NJ

11. glycerol-3-phosphate acyltransferase, EC 2.3.1.15
   R total Coenzyme A + Glycerol 3-phosphate → CoA + lysophosphatidic acid  (mitochondrion)
   Genes: GPAM

12. phospholipase
   H2O + phosphatidylglycerol(1-) → H+ + 1 acyl phosphoglycerol + R total 2 position  (extracellular space)
   Genes: PLA2G3
   Evidence: PMID 10713052
   Note: FULLR corresponds to acyl/R groups in texts. NJ

13. lipase, EC 3.1.1.3
   H2O + triglyceride → H+ + diglyceride + R total 3 position  (extracellular space)
   Genes: (LIPC) or (LIPG) or (PNLIPRP1) or (LIPF) or (PNLIPRP2) or (PNLIP)
   Evidence: PMID 10318835, 1379598, 1783385, 2753032, 3304425
   Note: FULLR corresponds to acyl/R groups in texts. NJ